One subsystem of AGORA2 Acinetobacter baumannii Naval 113, a genome-scale metabolic model of Acinetobacter baumannii Naval 113, version 2.01: 182 reactions and 24 genes (part 1 of 2).

1. 14-methyl-hexa-decanoyl-ACP[acyl-carrier-protein] transferase, EC 2.3.1.180
   14-methyl-hexa-decanoyl-ACP + CoA <=> acyl carrier protein + fa12coa,Anteiso-C17:0 CoA Anteisoheptadecanoyl-CoA  (cytosol)
   Genes: ACINNAV113_RS12135 or ACINNAV113_RS15250

2. 2-methylbutanoyl-CoA[acyl-carrier-protein] transferase, EC 2.3.1.180
   2-methylbutanoyl-CoA(4-) + acyl carrier protein <=> 2-methylbutanoyl-ACP,2-methylbutyryl-ACP + CoA  (cytosol)
   Genes: ACINNAV113_RS12135 or ACINNAV113_RS15250

3. 12-methyl-tetra-decanoyl-ACP[acyl-carrier-protein] transferase, EC 2.3.1.180
   12-methyl-tetra-decanoyl-ACP + CoA <=> acyl carrier protein + fa4coa,Anteiso-C15:0 CoA Anteisopentadecanoyl-CoA  (cytosol)
   Genes: ACINNAV113_RS15250 or ACINNAV113_RS12135

4. 2-methylpropionyl-CoA[acyl-carrier-protein] transferase, EC 2.3.1.180
   acyl carrier protein + isobutyryl-CoA(4-) <=> 2-methylpropionyl-ACP,isobutyryl-ACP + CoA  (cytosol)
   Genes: ACINNAV113_RS12135 or ACINNAV113_RS15250

5. 14-methyl-pentadecanoyl-ACP[acyl-carrier-protein] transferase, EC 2.3.1.180
   14-methyl-pentadecanoyl-ACP + CoA <=> acyl carrier protein + fa6coa,Iso-C16:0 CoA Isohexadecanoyl-CoA  (cytosol)
   Genes: ACINNAV113_RS15250 or ACINNAV113_RS12135

6. 15-methyl-hexa-decanoyl-ACP[acyl-carrier-protein] transferase, EC 2.3.1.180
   15-methyl-hexa-decanoyl-ACP + CoA <=> acyl carrier protein + fa11coa, Iso-C17:0 CoA Isoheptadecanoyl-CoA  (cytosol)
   Genes: ACINNAV113_RS12135 or ACINNAV113_RS15250

7. 13-methyl-tetra-decanoyl-ACP[acyl-carrier-protein] transferase, EC 2.3.1.180
   13-methyl-tetra-decanoyl-ACP + CoA <=> acyl carrier protein + fa3coa,Iso-C15:0 CoA Isopentadecanoyl-CoA  (cytosol)
   Genes: ACINNAV113_RS15250 or ACINNAV113_RS12135

8. 12-methyl-tridecanoyl-ACP[acyl-carrier-protein] transferase, EC 2.3.1.180
   12-methyl-tridecanoyl-ACP + CoA <=> acyl carrier protein + fa1coa,Iso-C14:0 CoA Isotetradecanoyl-CoA  (cytosol)
   Genes: ACINNAV113_RS12135 or ACINNAV113_RS15250

9. 3-methylbutanoyl-CoA[acyl-carrier-protein] transferase, EC 2.3.1.180
   acyl carrier protein + Isovaleryl-CoA <=> 3-methylbutanoyl-ACP,isovaleryl-ACP + CoA  (cytosol)
   Genes: ACINNAV113_RS15250 or ACINNAV113_RS12135

10. hexadecanoyl-ACP[acyl-carrier-protein] transferase, EC 2.3.1.180
   CoA + Palmitoyl-ACP (n-C16:0ACP) <=> acyl carrier protein + Palmitoyl-CoA (n-C16:0CoA)  (cytosol)
   Genes: ACINNAV113_RS15250 or ACINNAV113_RS12135

11. stearyl-ACP[acyl-carrier-protein] transferase, EC 2.3.1.180
   CoA + Octadecanoyl-ACP (n-C18:0ACP) <=> acyl carrier protein + Stearoyl-CoA (n-C18:0CoA)  (cytosol)
   Genes: ACINNAV113_RS15250 or ACINNAV113_RS12135

12. tetradecanoyl-ACP[acyl-carrier-protein] transferase, EC 2.3.1.180
   CoA + Myristoyl-ACP (n-C14:0ACP) <=> acyl carrier protein + Tetradecanoyl-CoA (n-C14:0CoA)  (cytosol)
   Genes: ACINNAV113_RS15250 or ACINNAV113_RS12135

13. myristoyl-1-acylglycerol-3-phosphate O-acyltransferase, EC 2.3.1.51
   1-tetradecanoyl-sn-glycerol 3-phosphate + Tetradecanoyl-CoA (n-C14:0CoA) => CoA + 1,2-ditetradecanoyl-sn-glycerol 3-phosphate  (cytosol)
   Genes: ACINNAV113_RS22130 or ACINNAV113_RS06095

14. CDP-diacylglycerol synthetase (n-C14:0), EC 2.7.7.41
   CTP + H+ + 1,2-ditetradecanoyl-sn-glycerol 3-phosphate => CDP-1,2-ditetradecanoylglycerol + Diphosphate  (cytosol)
   Genes: ACINNAV113_RS08535

15. Phosphatidylglycerol synthase (n-C14:0), EC 2.7.8.5
   CDP-1,2-ditetradecanoylglycerol + Glycerol 3-phosphate => CMP + H+ + Phosphatidylglycerophosphate (ditetradecanoyl, n-C14:0)  (cytosol)
   Genes: ACINNAV113_RS06240

16. phosphatidylglycerol phosphate phosphatase (n-C14:0), EC 3.1.3.27
   H2O + Phosphatidylglycerophosphate (ditetradecanoyl, n-C14:0) => Phosphatidylglycerol (ditetradecanoyl, n-C14:0) + phosphate  (cytosol)
   Genes: ACINNAV113_RS0104775

17. myristoyl-cardiolipin synthase, EC 2.7.8.-
   2 Phosphatidylglycerol (ditetradecanoyl, n-C14:0) <=> cardiolipin (tetratetradecanoyl, n-C14:0) + Glycerol  (cytosol)
   Genes: ACINNAV113_RS22965 or ACINNAV113_RS06100

18. palmitoyl-cardiolipin synthase, EC 2.7.8.-
   2 Phosphatidylglycerol (dihexadecanoyl, n-C16:0) <=> cardiolipin (tetrahexadecanoyl, n-C16:0) + Glycerol  (cytosol)
   Genes: ACINNAV113_RS06100 or ACINNAV113_RS22965

19. stearoyl-cardiolipin synthase, EC 2.7.8.-
   2 Phosphatidylglycerol (dioctadecanoyl, n-C18:0) <=> cardiolipin (tetraoctadecanoyl, n-C18:0) + Glycerol  (cytosol)
   Genes: ACINNAV113_RS06100 or ACINNAV113_RS22965

20. anteisopentadecanoyl-cardiolipin synthase, EC 2.7.8.-
   2 Phosphatidylglycerol (12-methyl-tetradecanoyl, anteiso-C15) <=> cardiolipin (12-methyl-tetradecanoyl, anteiso-C15) + Glycerol  (cytosol)
   Genes: ACINNAV113_RS22965 or ACINNAV113_RS06100

21. anteisoheptadecanoyl-cardiolipin synthase, EC 2.7.8.-
   2 Phosphatidylglycerol (14-methyl-hexadecanoyl, anteiso-C17) <=> cardiolipin (14-methyl-hexadecanoyl, anteiso-C17) + Glycerol  (cytosol)
   Genes: ACINNAV113_RS22965 or ACINNAV113_RS06100

22. isotetradecanoyl-cardiolipin synthase, EC 2.7.8.-
   2 Phosphatidylglycerol (12-methyltridecanoyl, iso-C14) <=> cardiolipin (12-methyl-tridecanoyl, iso-C14) + Glycerol  (cytosol)
   Genes: ACINNAV113_RS06100 or ACINNAV113_RS22965

23. isopentadecanoyl-cardiolipin synthase, EC 2.7.8.-
   2 Phosphatidylglycerol (13-methyltetradecanoyl, iso-C15) <=> cardiolipin (13-methyl-tetradecanoyl, iso-C15) + Glycerol  (cytosol)
   Genes: ACINNAV113_RS06100 or ACINNAV113_RS22965

24. isohexadecanoyl-cardiolipin synthase, EC 2.7.8.-
   2 Phosphatidylglycerol (14-methylpentadecanoyl, iso-C16) <=> cardiolipin (14-methyl-pentadecanoyl, iso-C16) + Glycerol  (cytosol)
   Genes: ACINNAV113_RS22965 or ACINNAV113_RS06100

25. isoheptadecanoyl-cardiolipin synthase, EC 2.7.8.-
   2 Phosphatidylglycerol (15-methyl-hexadecanoyl, iso-C17) <=> cardiolipin (15-methyl-hexadecanoyl, iso-C17) + Glycerol  (cytosol)
   Genes: ACINNAV113_RS06100 or ACINNAV113_RS22965

26. Glycerol Kinase, EC 2.7.1.30
   ATP + Glycerol => ADP + Glycerol 3-phosphate + H+  (cytosol)
   Genes: ACINNAV113_RS10340

27. glycerol-3-phosphate acyltransferase (C12:0), EC 2.3.1.15
   Dodecanoyl-ACP (n-C12:0ACP) + Glycerol 3-phosphate => 1-acyl-sn-glycerol 3-phosphate(2-) + acyl carrier protein  (cytosol)
   Genes: ACINNAV113_RS18030

28. 1-tetradecanoyl-sn-glycerol 3-phosphate O-acyltransferase (n-C12:0), EC 2.3.1.51
   1-acyl-sn-glycerol 3-phosphate(2-) + Dodecanoyl-ACP (n-C12:0ACP) => acyl carrier protein + 1,2-didodecanoyl-sn-glycerol 3-phosphate  (cytosol)
   Genes: ACINNAV113_RS22130 or ACINNAV113_RS06095

29. CDP-diacylglycerol synthetase (n-C12:0), EC 2.7.7.41
   CTP + H+ + 1,2-didodecanoyl-sn-glycerol 3-phosphate => CDP-1,2-didodecanoylglycerol + Diphosphate  (cytosol)
   Genes: ACINNAV113_RS08535

30. Phosphatidylglycerol synthase (n-C12:0), EC 2.7.8.5
   CDP-1,2-didodecanoylglycerol + Glycerol 3-phosphate => CMP + H+ + Phosphatidylglycerophosphate (didodecanoyl, n-C12:0)  (cytosol)
   Genes: ACINNAV113_RS06240

31. phosphatidylglycerol phosphate phosphatase (n-C14:0), EC 3.1.3.27
   H2O + Phosphatidylglycerophosphate (didodecanoyl, n-C12:0) => Phosphatidylglycerol (didodecanoyl, n-C12:0) + phosphate  (cytosol)
   Genes: ACINNAV113_RS0104775

32. Phosphatidylserine syntase (n-C12:0), EC 2.7.8.8
   CDP-1,2-didodecanoylglycerol + L-serine => CMP + H+ + phosphatidylserine (didodecanoyl, n-C12:0)  (cytosol)
   Genes: ACINNAV113_RS08910

33. Phosphatidylserine decarboxylase (n-C12:0), EC 4.1.1.65
   H+ + phosphatidylserine (didodecanoyl, n-C12:0) => CO2 + phosphatidylethanolamine (didodecanoyl, n-C12:0)  (cytosol)
   Genes: ACINNAV113_RS19480

34. Lysophospholipase L1 (2-acylglycerophosphotidate, n-C12:0), EC 3.1.1.5
   1-acyl-sn-glycerol 3-phosphate(2-) + H2O => laurate + Glycerol 3-phosphate + H+  (cytosol)
   Genes: ACINNAV113_RS16095 or ACINNAV113_RS05430 or ACINNAV113_RS15890 or ACINNAV113_RS05170

35. glycerol-3-phosphate acyltransferase (C14:0), EC 2.3.1.15
   Glycerol 3-phosphate + Myristoyl-ACP (n-C14:0ACP) => 1-tetradecanoyl-sn-glycerol 3-phosphate + acyl carrier protein  (cytosol)
   Genes: ACINNAV113_RS18030

36. 1-tetradecanoyl-sn-glycerol 3-phosphate O-acyltransferase (n-C14:0), EC 2.3.1.51
   1-tetradecanoyl-sn-glycerol 3-phosphate + Myristoyl-ACP (n-C14:0ACP) => acyl carrier protein + 1,2-ditetradecanoyl-sn-glycerol 3-phosphate  (cytosol)
   Genes: ACINNAV113_RS22130 or ACINNAV113_RS06095

37. Lysophospholipase L1 (2-acylglycerophosphotidate, n-C14:0), EC 3.1.1.5
   1-tetradecanoyl-sn-glycerol 3-phosphate + H2O => Glycerol 3-phosphate + H+ + tetradecanoate (n-C14:0)  (cytosol)
   Genes: ACINNAV113_RS05170 or ACINNAV113_RS15890 or ACINNAV113_RS05430 or ACINNAV113_RS16095

38. glycerol-3-phosphate acyltransferase (C14:1), EC 2.3.1.15
   Glycerol 3-phosphate + cis-tetradec-7-enoyl-[acyl-carrier protein] (n-C14:1) => 1-tetradec-7-enoyl-sn-glycerol 3-phosphate + acyl carrier protein  (cytosol)
   Genes: ACINNAV113_RS18030

39. 1-tetradec-7-enoyl-sn-glycerol 3-phosphate O-acyltransferase (n-C14:1), EC 2.3.1.51
   1-tetradec-7-enoyl-sn-glycerol 3-phosphate + cis-tetradec-7-enoyl-[acyl-carrier protein] (n-C14:1) => acyl carrier protein + 1,2-ditetradec-7-enoyl-sn-glycerol 3-phosphate  (cytosol)
   Genes: ACINNAV113_RS06095 or ACINNAV113_RS22130

40. CDP-diacylglycerol synthetase (n-C14:1), EC 2.7.7.41
   CTP + H+ + 1,2-ditetradec-7-enoyl-sn-glycerol 3-phosphate => CDP-1,2-ditetradec-7-enoylglycerol + Diphosphate  (cytosol)
   Genes: ACINNAV113_RS08535

41. Phosphatidylglycerol synthase (n-C14:1), EC 2.7.8.5
   CDP-1,2-ditetradec-7-enoylglycerol + Glycerol 3-phosphate => CMP + H+ + Phosphatidylglycerophosphate (ditetradec-7-enoyl, n-C14:1)  (cytosol)
   Genes: ACINNAV113_RS06240

42. phosphatidylglycerol phosphate phosphatase (n-C14:1), EC 3.1.3.27
   H2O + Phosphatidylglycerophosphate (ditetradec-7-enoyl, n-C14:1) => Phosphatidylglycerol (ditetradec-7-enoyl, n-C14:1) + phosphate  (cytosol)
   Genes: ACINNAV113_RS0104775

43. Phosphatidylserine syntase (n-C14:1), EC 2.7.8.8
   CDP-1,2-ditetradec-7-enoylglycerol + L-serine => CMP + H+ + phosphatidylserine (ditetradec-7-enoyl, n-C14:1)  (cytosol)
   Genes: ACINNAV113_RS08910

44. Phosphatidylserine decarboxylase (n-C14:1), EC 4.1.1.65
   H+ + phosphatidylserine (ditetradec-7-enoyl, n-C14:1) => CO2 + phosphatidylethanolamine (ditetradec-7-enoyl, n-C14:1)  (cytosol)
   Genes: ACINNAV113_RS19480

45. Lysophospholipase L1 (2-acylglycerophosphotidate, n-C14:1), EC 3.1.1.5
   1-tetradec-7-enoyl-sn-glycerol 3-phosphate + H2O => Glycerol 3-phosphate + H+ + tetradecenoate (n-C14:1)  (cytosol)
   Genes: ACINNAV113_RS05430 or ACINNAV113_RS16095 or ACINNAV113_RS05170 or ACINNAV113_RS15890

46. glycerol-3-phosphate acyltransferase (C16:0), EC 2.3.1.15
   Glycerol 3-phosphate + Palmitoyl-ACP (n-C16:0ACP) => 1-hexadecanoyl-sn-glycerol 3-phosphate + acyl carrier protein  (cytosol)
   Genes: ACINNAV113_RS18030

47. palmitoyl-1-acylglycerol-3-phosphate O-acyltransferase, EC 2.3.1.51
   1-hexadecanoyl-sn-glycerol 3-phosphate + Palmitoyl-CoA (n-C16:0CoA) => CoA + 1,2-dihexadecanoyl-sn-glycerol 3-phosphate  (cytosol)
   Genes: ACINNAV113_RS06095 or ACINNAV113_RS22130

48. CDP-diacylglycerol synthetase (n-C16:0), EC 2.7.7.41
   CTP + H+ + 1,2-dihexadecanoyl-sn-glycerol 3-phosphate => CDP-1,2-dihexadecanoylglycerol + Diphosphate  (cytosol)
   Genes: ACINNAV113_RS08535

49. Phosphatidylglycerol synthase (n-C16:0), EC 2.7.8.5
   CDP-1,2-dihexadecanoylglycerol + Glycerol 3-phosphate => CMP + H+ + Phosphatidylglycerophosphate (dihexadecanoyl, n-C16:0)  (cytosol)
   Genes: ACINNAV113_RS06240

50. phosphatidylglycerol phosphate phosphatase (n-C16:0), EC 3.1.3.27
   H2O + Phosphatidylglycerophosphate (dihexadecanoyl, n-C16:0) => Phosphatidylglycerol (dihexadecanoyl, n-C16:0) + phosphate  (cytosol)
   Genes: ACINNAV113_RS0104775

51. Phosphatidylserine syntase (n-C16:0), EC 2.7.8.8
   CDP-1,2-dihexadecanoylglycerol + L-serine => CMP + H+ + phosphatidylserine (dihexadecanoyl, n-C16:0)  (cytosol)
   Genes: ACINNAV113_RS08910

52. Phosphatidylserine decarboxylase (n-C16:0), EC 4.1.1.65
   H+ + phosphatidylserine (dihexadecanoyl, n-C16:0) => CO2 + phosphatidylethanolamine (dihexadecanoyl, n-C16:0)  (cytosol)
   Genes: ACINNAV113_RS19480

53. 1-hexadecanoyl-sn-glycerol 3-phosphate O-acyltransferase (n-C16:0), EC 2.3.1.51
   1-hexadecanoyl-sn-glycerol 3-phosphate + Palmitoyl-ACP (n-C16:0ACP) => acyl carrier protein + 1,2-dihexadecanoyl-sn-glycerol 3-phosphate  (cytosol)
   Genes: ACINNAV113_RS22130 or ACINNAV113_RS06095

54. Lysophospholipase L1 (2-acylglycerophosphotidate, n-C16:0), EC 3.1.1.5
   1-hexadecanoyl-sn-glycerol 3-phosphate + H2O => Glycerol 3-phosphate + H+ + Hexadecanoate (n-C16:0)  (cytosol)
   Genes: ACINNAV113_RS16095 or ACINNAV113_RS05430 or ACINNAV113_RS15890 or ACINNAV113_RS05170

55. glycerol-3-phosphate acyltransferase (C16:1), EC 2.3.1.15
   Glycerol 3-phosphate + cis-hexadec-9-enoyl-[acyl-carrier protein] (n-C16:1) => 1-hexadec-9-enoyl-sn-glycerol 3-phosphate + acyl carrier protein  (cytosol)
   Genes: ACINNAV113_RS18030

56. 1-hexadec-7-enoyl-sn-glycerol 3-phosphate O-acyltransferase (n-C16:1), EC 2.3.1.51
   1-hexadec-9-enoyl-sn-glycerol 3-phosphate + cis-hexadec-9-enoyl-[acyl-carrier protein] (n-C16:1) => acyl carrier protein + 1,2-dihexadec-9-enoyl-sn-glycerol 3-phosphate  (cytosol)
   Genes: ACINNAV113_RS22130 or ACINNAV113_RS06095

57. CDP-diacylglycerol synthetase (n-C16:1), EC 2.7.7.41
   CTP + H+ + 1,2-dihexadec-9-enoyl-sn-glycerol 3-phosphate => CDP-1,2-dihexadec-9-enoylglycerol + Diphosphate  (cytosol)
   Genes: ACINNAV113_RS08535

58. Phosphatidylglycerol synthase (n-C16:1), EC 2.7.8.5
   CDP-1,2-dihexadec-9-enoylglycerol + Glycerol 3-phosphate => CMP + H+ + Phosphatidylglycerophosphate (dihexadec-9-enoyl, n-C16:1)  (cytosol)
   Genes: ACINNAV113_RS06240

59. phosphatidylglycerol phosphate phosphatase (n-C16:1), EC 3.1.3.27
   H2O + Phosphatidylglycerophosphate (dihexadec-9-enoyl, n-C16:1) => Phosphatidylglycerol (dihexadec-9-enoyl, n-C16:1) + phosphate  (cytosol)
   Genes: ACINNAV113_RS0104775

60. Phosphatidylserine syntase (n-C16:1), EC 2.7.8.8
   CDP-1,2-dihexadec-9-enoylglycerol + L-serine => CMP + H+ + phosphatidylserine (dihexadec-9-enoyl, n-C16:1)  (cytosol)
   Genes: ACINNAV113_RS08910

61. Phosphatidylserine decarboxylase (n-C16:1), EC 4.1.1.65
   H+ + phosphatidylserine (dihexadec-9-enoyl, n-C16:1) => CO2 + phosphatidylethanolamine (dihexadec-9enoyl, n-C16:1)  (cytosol)
   Genes: ACINNAV113_RS19480

62. Lysophospholipase L1 (2-acylglycerophosphotidate, n-C16:1), EC 3.1.1.5
   1-hexadec-9-enoyl-sn-glycerol 3-phosphate + H2O => Glycerol 3-phosphate + H+ + Hexadecenoate (n-C16:1)  (cytosol)
   Genes: ACINNAV113_RS15890 or ACINNAV113_RS05170 or ACINNAV113_RS16095 or ACINNAV113_RS05430

63. glycerol-3-phosphate acyltransferase (C18:0), EC 2.3.1.15
   Glycerol 3-phosphate + Octadecanoyl-ACP (n-C18:0ACP) => 1-octadecanoyl-sn-glycerol 3-phosphate + acyl carrier protein  (cytosol)
   Genes: ACINNAV113_RS18030

64. stearoyl-1-acylglycerol-3-phosphate O-acyltransferase, EC 2.3.1.51
   1-octadecanoyl-sn-glycerol 3-phosphate + Stearoyl-CoA (n-C18:0CoA) => CoA + 1,2-dioctadecanoyl-sn-glycerol 3-phosphate  (cytosol)
   Genes: ACINNAV113_RS22130 or ACINNAV113_RS06095

65. CDP-diacylglycerol synthetase (n-C18:0), EC 2.7.7.41
   CTP + H+ + 1,2-dioctadecanoyl-sn-glycerol 3-phosphate => CDP-1,2-dioctadecanoylglycerol + Diphosphate  (cytosol)
   Genes: ACINNAV113_RS08535

66. Phosphatidylglycerol synthase (n-C18:0), EC 2.7.8.5
   CDP-1,2-dioctadecanoylglycerol + Glycerol 3-phosphate => CMP + H+ + Phosphatidylglycerophosphate (dioctadecanoyl, n-C18:0)  (cytosol)
   Genes: ACINNAV113_RS06240

67. phosphatidylglycerol phosphate phosphatase (n-C18:0), EC 3.1.3.27
   H2O + Phosphatidylglycerophosphate (dioctadecanoyl, n-C18:0) => Phosphatidylglycerol (dioctadecanoyl, n-C18:0) + phosphate  (cytosol)
   Genes: ACINNAV113_RS0104775

68. Phosphatidylserine syntase (n-C18:0), EC 2.7.8.8
   CDP-1,2-dioctadecanoylglycerol + L-serine => CMP + H+ + phosphatidylserine (dioctadecanoyl, n-C18:0)  (cytosol)
   Genes: ACINNAV113_RS08910

69. Phosphatidylserine decarboxylase (n-C18:0), EC 4.1.1.65
   H+ + phosphatidylserine (dioctadecanoyl, n-C18:0) => CO2 + phosphatidylethanolamine (dioctadecanoyl, n-C18:0)  (cytosol)
   Genes: ACINNAV113_RS19480

70. 1-octadecanoyl-sn-glycerol 3-phosphate O-acyltransferase (n-C18:0), EC 2.3.1.51
   1-octadecanoyl-sn-glycerol 3-phosphate + Octadecanoyl-ACP (n-C18:0ACP) => acyl carrier protein + 1,2-dioctadecanoyl-sn-glycerol 3-phosphate  (cytosol)
   Genes: ACINNAV113_RS22130 or ACINNAV113_RS06095

71. Lysophospholipase L1 (2-acylglycerophosphotidate, n-C18:0), EC 3.1.1.5
   1-octadecanoyl-sn-glycerol 3-phosphate + H2O => Glycerol 3-phosphate + H+ + octadecanoate (n-C18:0)  (cytosol)
   Genes: ACINNAV113_RS05170 or ACINNAV113_RS15890 or ACINNAV113_RS16095 or ACINNAV113_RS05430

72. glycerol-3-phosphate acyltransferase (C18:1), EC 2.3.1.15
   Glycerol 3-phosphate + cis-octadec-11-enoyl-[acyl-carrier protein] (n-C18:1) => 1-octadec-11-enoyl-sn-glycerol 3-phosphate + acyl carrier protein  (cytosol)
   Genes: ACINNAV113_RS18030

73. 1-octadec-7-enoyl-sn-glycerol 3-phosphate O-acyltransferase (n-C18:1), EC 2.3.1.51
   1-octadec-11-enoyl-sn-glycerol 3-phosphate + cis-octadec-11-enoyl-[acyl-carrier protein] (n-C18:1) => acyl carrier protein + 1,2-dioctadec-11-enoyl-sn-glycerol 3-phosphate  (cytosol)
   Genes: ACINNAV113_RS22130 or ACINNAV113_RS06095

74. CDP-diacylglycerol synthetase (n-C18:1), EC 2.7.7.41
   CTP + H+ + 1,2-dioctadec-11-enoyl-sn-glycerol 3-phosphate => CDP-1,2-dioctadec-11-enoylglycerol + Diphosphate  (cytosol)
   Genes: ACINNAV113_RS08535

75. Phosphatidylglycerol synthase (n-C18:1), EC 2.7.8.5
   CDP-1,2-dioctadec-11-enoylglycerol + Glycerol 3-phosphate => CMP + H+ + Phosphatidylglycerophosphate (dioctadec-11-enoyl, n-C18:1)  (cytosol)
   Genes: ACINNAV113_RS06240

76. phosphatidylglycerol phosphate phosphatase (n-C18:1), EC 3.1.3.27
   H2O + Phosphatidylglycerophosphate (dioctadec-11-enoyl, n-C18:1) => Phosphatidylglycerol (dioctadec-11-enoyl, n-C18:1) + phosphate  (cytosol)
   Genes: ACINNAV113_RS0104775

77. Phosphatidylserine syntase (n-C18:1), EC 2.7.8.8
   CDP-1,2-dioctadec-11-enoylglycerol + L-serine => CMP + H+ + phosphatidylserine (dioctadec-11-enoyl, n-C18:1)  (cytosol)
   Genes: ACINNAV113_RS08910

78. Phosphatidylserine decarboxylase (n-C18:1), EC 4.1.1.65
   H+ + phosphatidylserine (dioctadec-11-enoyl, n-C18:1) => CO2 + phosphatidylethanolamine (dioctadec-11-enoyl, n-C18:1)  (cytosol)
   Genes: ACINNAV113_RS19480

79. Lysophospholipase L1 (2-acylglycerophosphotidate, n-C18:1), EC 3.1.1.5
   1-octadec-11-enoyl-sn-glycerol 3-phosphate + H2O => Glycerol 3-phosphate + H+ + octadecenoate (n-C18:1)  (cytosol)
   Genes: ACINNAV113_RS16095 or ACINNAV113_RS05430 or ACINNAV113_RS05170 or ACINNAV113_RS15890

80. anteisopentadecanoyl-glycerol-3-phosphate O-acyltransferase, EC 2.3.1.15
   fa4coa,Anteiso-C15:0 CoA Anteisopentadecanoyl-CoA + Glycerol 3-phosphate + H+ => 1-anteisopentadecanoyl-sn-glycerol 3-phosphate (12-methyl-tetradecanoyl, anteiso-C15) + CoA  (cytosol)
   Genes: ACINNAV113_RS18030

81. anteisopentadecanoyl-1-acylglycerol-3-phosphate O-acyltransferase, EC 2.3.1.51
   1-anteisopentadecanoyl-sn-glycerol 3-phosphate (12-methyl-tetradecanoyl, anteiso-C15) + fa4coa,Anteiso-C15:0 CoA Anteisopentadecanoyl-CoA => CoA + H+ + 1,2-dianteisopentadecanoyl-sn-glycerol 3-phosphate (12-methyl-tetradecanoyl, anteiso-C15)  (cytosol)
   Genes: ACINNAV113_RS06095 or ACINNAV113_RS22130

82. anteisopentadecanoyl-phosphatidate cytidylyltransferase, EC 2.7.7.41
   CTP + H+ + 1,2-dianteisopentadecanoyl-sn-glycerol 3-phosphate (12-methyl-tetradecanoyl, anteiso-C15) => CDP-1,2-dianteisopentadecanoylglycerol (12-methyl-tetradecanoyl, anteiso-C15) + Diphosphate  (cytosol)
   Genes: ACINNAV113_RS08535

83. anteisopentadecanoyl-CDPdiacylglycerolsn-glycerol-3-phosphate 3-phosphatidyltransferase, EC 2.7.8.5
   CDP-1,2-dianteisopentadecanoylglycerol (12-methyl-tetradecanoyl, anteiso-C15) + Glycerol 3-phosphate => CMP + H+ + Phosphatidylglycerophosphate (12-methyl-tetradecanoyl, anteiso-C15)  (cytosol)
   Genes: ACINNAV113_RS06240

84. anteisopentadecanoyl-Phosphatidylglycerophosphate phosphohydrolase, EC 3.1.3.27
   H2O + Phosphatidylglycerophosphate (12-methyl-tetradecanoyl, anteiso-C15) => Phosphatidylglycerol (12-methyl-tetradecanoyl, anteiso-C15) + phosphate  (cytosol)
   Genes: ACINNAV113_RS0104775

85. anteisopentadecanoyl-CDPdiacylglycerol-serine O-phosphatidyltransferase, EC 2.7.8.8
   CDP-1,2-dianteisopentadecanoylglycerol (12-methyl-tetradecanoyl, anteiso-C15) + L-serine => CMP + H+ + Phosphatidylserine (12-methyl-tetradecanoyl, anteiso-C15)  (cytosol)
   Genes: ACINNAV113_RS08910

86. anteisopentadecanoyl-phosphatidylserine decarboxylase, EC 4.1.1.65
   H+ + Phosphatidylserine (12-methyl-tetradecanoyl, anteiso-C15) => CO2 + Phosphatidylethanolamine (12-methyl-tetradecanoyl, anteiso-C15)  (cytosol)
   Genes: ACINNAV113_RS19480

87. anteisoheptadecanoyl-glycerol-3-phosphate O-acyltransferase, EC 2.3.1.15
   fa12coa,Anteiso-C17:0 CoA Anteisoheptadecanoyl-CoA + Glycerol 3-phosphate => 1-anteisoheptadecanoyl-sn-glycerol 3-phosphate (14-methyl-hexadecanoyl, anteiso-C17) + CoA  (cytosol)
   Genes: ACINNAV113_RS18030

88. anteisoheptadecanoyl-1-acylglycerol-3-phosphate O-acyltransferase, EC 2.3.1.51
   1-anteisoheptadecanoyl-sn-glycerol 3-phosphate (14-methyl-hexadecanoyl, anteiso-C17) + fa12coa,Anteiso-C17:0 CoA Anteisoheptadecanoyl-CoA => CoA + 1,2-dianteisoheptadecanoyl-sn-glycerol 3-phosphate (14-methyl-hexadecanoyl, anteiso-C17)  (cytosol)
   Genes: ACINNAV113_RS06095 or ACINNAV113_RS22130

89. anteisoheptadecanoyl-phosphatidate cytidylyltransferase, EC 2.7.7.41
   CTP + H+ + 1,2-dianteisoheptadecanoyl-sn-glycerol 3-phosphate (14-methyl-hexadecanoyl, anteiso-C17) => CDP-1,2-dianteisoheptadecanoylglycerol (14-methyl-hexadecanoyl, anteiso-C17) + Diphosphate  (cytosol)
   Genes: ACINNAV113_RS08535

90. anteisoheptadecanoyl-CDPdiacylglycerolsn-glycerol-3-phosphate 3-phosphatidyltransferase, EC 2.7.8.5
   CDP-1,2-dianteisoheptadecanoylglycerol (14-methyl-hexadecanoyl, anteiso-C17) + Glycerol 3-phosphate => CMP + H+ + Phosphatidylglycerophosphate (14-methyl-hexadecanoyl, anteiso-C17)  (cytosol)
   Genes: ACINNAV113_RS06240

91. anteisoheptadecanoyl-Phosphatidylglycerophosphate phosphohydrolase, EC 3.1.3.27
   H2O + Phosphatidylglycerophosphate (14-methyl-hexadecanoyl, anteiso-C17) => Phosphatidylglycerol (14-methyl-hexadecanoyl, anteiso-C17) + phosphate  (cytosol)
   Genes: ACINNAV113_RS0104775

92. anteisoheptadecanoyl-CDPdiacylglycerol-serine O-phosphatidyltransferase, EC 2.7.8.8
   CDP-1,2-dianteisoheptadecanoylglycerol (14-methyl-hexadecanoyl, anteiso-C17) + L-serine => CMP + H+ + Phosphatidylserine (14-methyl-hexadecanoyl, anteiso-C17)  (cytosol)
   Genes: ACINNAV113_RS08910

93. anteisoheptadecanoyl-phosphatidylserine decarboxylase, EC 4.1.1.65
   H+ + Phosphatidylserine (14-methyl-hexadecanoyl, anteiso-C17) => CO2 + Phosphatidylethanolamine (14-methyl-hexadecanoyl, anteiso-C17)  (cytosol)
   Genes: ACINNAV113_RS19480

94. isotetradecanoyl-glycerol-3-phosphate O-acyltransferase, EC 2.3.1.15
   Glycerol 3-phosphate + H+ + fa1coa,Iso-C14:0 CoA Isotetradecanoyl-CoA => 1-isotetradecanoyl-sn-glycerol 3-phosphate (12-methyl-tridecanoyl, iso-C14) + CoA  (cytosol)
   Genes: ACINNAV113_RS18030

95. isotetradecanoyl-1-acylglycerol-3-phosphate O-acyltransferase, EC 2.3.1.51
   1-isotetradecanoyl-sn-glycerol 3-phosphate (12-methyl-tridecanoyl, iso-C14) + fa1coa,Iso-C14:0 CoA Isotetradecanoyl-CoA => CoA + H+ + 1,2-diisotetradecanoyl-sn-glycerol 3-phosphate (12-methyl-tridecanoyl, iso-C14)  (cytosol)
   Genes: ACINNAV113_RS22130 or ACINNAV113_RS06095

Subsystem: Glycerophospholipid metabolism